One subsystem of AGORA2 Staphylococcus aureus subsp aureus 21272, a genome-scale metabolic model of Staphylococcus aureus subsp aureus 21272, version 2.01: 24 reactions and 18 genes.

reaction | equation | compartment | EC | gene rule | PMID
4-amino-4-deoxychorismate synthase | chorismate + L-glutamine → 4-amino-4-deoxychorismate + L-glutamate | cytosol | 2.6.1.85 | 904750.3.1971_21.peg or 904750.3.1972_22.peg | -
4-aminobenzoate synthase | 4-amino-4-deoxychorismate → 4-Aminobenzoate + H+ + Pyruvate | cytosol | 4.1.3.38 | 904750.3.1973.peg | -
dihydropteroate synthase | 2-Amino-4-hydroxy-6-hydroxymethyl-7,8-dihydropteridine + 4-Aminobenzoate → Dihydropteroate + H2O | cytosol | 2.5.1.15 | SA21272_RS09685 | -
dihydrofolate synthase | ATP + Dihydropteroate + L-glutamate → ADP + 7,8-Dihydrofolate + H+ + phosphate | cytosol | 6.3.2.12 | 904750.3.378_11_19.peg | -
dihydrofolate reductase | 7,8-Dihydrofolate + NADP+ ⇌ Folate + NADPH | cytosol | 1.5.1.3 | SA21272_RS13010 | -
Dihydrofolate Reductase | 7,8-Dihydrofolate + H+ + NADPH ⇌ NADP+ + 5,6,7,8-Tetrahydrofolate | cytosol | 1.5.1.3 | 904750.3.1787_12.peg | -
TetrahydrofolateL-glutamate gamma-ligase (ADP-forming) | ATP + L-glutamate + 5,6,7,8-Tetrahydrofolate → ADP + H+ + phosphate + Tetrahydrofolyl-[Glu](2) | cytosol | 6.3.2.17 | 904750.3.378_11_19.peg | -
Formate-Tetrahydrofolate Ligase | ATP + Formate + 5,6,7,8-Tetrahydrofolate → 10-Formyltetrahydrofolate + ADP + phosphate | cytosol | 6.3.2.17 | SA21272_RS06300 | -
Folylpolyglutamate Synthetase (10Fthf) | 10-Formyltetrahydrofolate + ATP + 4 L-glutamate → 10-formyltetrahydrofolate-[Glu](5) + ADP + 3 H2O + H+ + phosphate | cytosol | 6.3.2.17 | SA21272_RS05965 and SA21272_RS05965 | -
Methenyltetrahydrofolate Cyclohydrolase | H2O + 5,10-Methenyltetrahydrofolate ⇌ 10-Formyltetrahydrofolate + H+ | cytosol | 3.5.4.9 | SA21272_RS06300 or (SA21272_RS10575 and SA21272_RS10575) | -
dihydropteroate synthase | 2-Amino-4-hydroxy-6-hydroxymethyl-7,8-dihydropteridine diphosphate + 4-Aminobenzoate → Dihydropteroate + Diphosphate | cytosol | 2.5.1.15 | 904750.3.1138.peg | -
alkaline phosphatase (Dihydroneopterin) | 7,8-dihydroneopterin 3-triphosphate(4-) + 3 H2O → Dihydroneopterin + 2 H+ + 3 phosphate | cytosol | 3.1.3.1 | SA21272_RS07160 | -
dihydroneopterin aldolase | Dihydroneopterin → 2-Amino-4-hydroxy-6-hydroxymethyl-7,8-dihydropteridine + glycolaldehyde | cytosol | 4.1.2.25 | 904750.3.1139_7.peg | -
2-amino-4-hydroxy-6-hydroxymethyldihydropteridine diphosphokinase | 2-Amino-4-hydroxy-6-hydroxymethyl-7,8-dihydropteridine + ATP → 2-Amino-4-hydroxy-6-hydroxymethyl-7,8-dihydropteridine diphosphate + AMP + H+ | cytosol | 2.7.6.3 | 904750.3.1140.peg | -
Meso-diaminopimelate D-dehydrogenase | meso-2,6-Diaminoheptanedioate + H2O + NADP+ ⇌ H+ + L-2-Amino-6-oxopimelate + NADPH + Ammonium | cytosol | 1.4.1.16 | 904750.3.1762.peg | -
Dihydroneopterin triphosphate pyrophosphatase | 7,8-dihydroneopterin 3-triphosphate(4-) + H2O → Dihydroneopterin monophosphate + H+ + Diphosphate | cytosol | 3.6.1.- | - | -
Dihydroneopterin monophosphate dephosphorylase | Dihydroneopterin monophosphate + H2O → Dihydroneopterin + phosphate | cytosol | 3.6.1.- | - | -
5-Formethyltetrahydrofolate Cyclo-Ligase | 5-formyltetrahydrofolate(2-) + ATP → ADP + 5,10-Methenyltetrahydrofolate + phosphate | cytosol | 6.3.3.2 | SA21272_RS05450 | -
Methylenetetrahydrofolate Dehydrogenase (NADP) | 5,10-Methylenetetrahydrofolate + NADP+ ⇌ 5,10-Methenyltetrahydrofolate + NADPH | cytosol | 1.5.1.5 | SA21272_RS10575 and SA21272_RS10575 | -
methylenetetrahydrofolate reductase NADPH2 | 5-Methyltetrahydrofolate + NADP+ ⇌ 2 H+ + 5,10-Methylenetetrahydrofolate + NADPH | cytosol | 1.5.1.20 | SA21272_RS09035 | -
GTP 7, 8-8, 9-Dihydrolase | GTP + H2O → Formamidopyrimidine nucleoside triphosphate | cytosol | 3.5.4.16 | SA21272_RS04550 | -
Formamidopyrimidine Nucleoside Triphosphate 7, 8-8, 9-Dihydrolase | Formamidopyrimidine nucleoside triphosphate + H2O → 2,5-Diaminopyrimidine nucleoside triphosphate + Formate + H+ | cytosol | 3.5.4.16 | SA21272_RS04550 | -
GTP 7, 8-8, 9-Dihydrolase | 2,5-Diaminopyrimidine nucleoside triphosphate → 2,5-Diamino-6-(5-triphosphoryl-3,4-trihydroxy-2-oxopentyl)- amino-4-oxopyrimidine | cytosol | 3.5.4.16 | SA21272_RS04550 | -
2-Amino-4-Hydroxy-6- (Erythro-1, 2, 3-Trihydroxypropyl) Dihydropteridine Triphosphate 7, 8-8, 9-Dihydrolase | 7,8-dihydroneopterin 3-triphosphate(4-) + H2O → 2,5-Diamino-6-(5-triphosphoryl-3,4-trihydroxy-2-oxopentyl)- amino-4-oxopyrimidine | cytosol | 3.5.4.16 | SA21272_RS04550 | -

Genes: 904750.3.1973.peg, 904750.3.1971_21.peg, 904750.3.1972_22.peg, SA21272_RS07160, 904750.3.1762.peg, SA21272_RS13010, 904750.3.1787_12.peg, 904750.3.378_11_19.peg, 904750.3.1139_7.peg, SA21272_RS09685, 904750.3.1138.peg, SA21272_RS05965, SA21272_RS05450, SA21272_RS06300, 904750.3.1140.peg, SA21272_RS09035, SA21272_RS10575, SA21272_RS04550

Subsystem: Folate metabolism